# Galactose metabolism - Brachybacterium sp. NBEC-018
KEGG pathway brha00052
Organism: Brachybacterium sp. NBEC-018 (Prokaryotes > Bacteria > Actinomycetota > Brachybacterium)
Genes are placed on KEGG's reference pathway by orthology. The organism may not use every step.
Only part of this genome's gene assignments is listed here.
Class: Metabolism > Carbohydrate metabolism

UDP-Galf biosynthesis, UDP-Glc => UDP-Galf (module M01004, complete in this genome)
1) UDP-glucose <=> UDP-alpha-D-galactose (R00291, EC 5.1.3.2). Catalysed by UDP-glucose 4-epimerase: galE (NLU66_15555).
2) UDP-alpha-D-galactose <=> UDP-alpha-D-galactofuranose (R00505, EC 5.4.99.9). Catalysed by UDP-galactopyranose mutase: glf (NLU66_09240).

Galactose degradation, Leloir pathway, galactose => alpha-D-glucose-1P (module M00632, partly present)
1) D-Galactose <=> alpha-D-Galactose (R10619, EC 5.1.3.3). Catalysed by aldose 1-epimerase: NLU66_13705.
2) alpha-D-Galactose => alpha-D-Galactose 1-phosphate. ATP + alpha-D-Galactose <=> ADP + alpha-D-Galactose 1-phosphate (R01092, EC 2.7.1.6). Catalysed by galactokinase: galK (NLU66_07580).
3) alpha-D-Galactose 1-phosphate + UDP-glucose <=> UDP-alpha-D-galactose + D-Glucose 1-phosphate. Reaction R00955.
4) UDP-alpha-D-galactose <=> UDP-glucose. Reaction R00291 (galE), as in step 1 of module M01004.

Further reactions
- Galactitol => Galactitol 1-phosphate. Galactitol + Protein N(pi)-phospho-L-histidine <=> Galactitol 1-phosphate + Protein histidine (R05570, EC 2.7.1.200). Catalysed by galactitol PTS system EIIA component: NLU66_00995; galactitol PTS system EIIB component: NLU66_15540.
- D-Galactose <=> D-Tagatose (R13545, EC 5.3.1.4). Catalysed by L-arabinose isomerase: araA (NLU66_04805).
- Lactose => alpha-D-Glucose + D-Galactose. Lactose + H2O <=> alpha-D-Glucose + D-Galactose (R01678, EC 3.2.1.23). Catalysed by beta-galactosidase: NLU66_06310.
- alpha-D-Glucose <=> alpha-D-Glucose 6-phosphate. ATP + alpha-D-Glucose <=> ADP + alpha-D-Glucose 6-phosphate (R01786, EC 2.7.1.2). Catalysed by glucokinase: NLU66_12880, NLU66_16065.
- Galactan => D-Galactose. Galactan + H2O <=> D-Galactose + Galactan (R01105, EC 3.2.1.23). Catalysed by beta-galactosidase: NLU66_06310; beta-galactosidase: NLU66_00185, NLU66_00895, NLU66_02150, NLU66_02815, NLU66_04775.
- alpha-D-Galactosyl-(1->3)-1D-myo-inositol <=> D-Galactose + myo-Inositol. alpha-D-Galactosyl-(1->3)-1D-myo-inositol + H2O <=> myo-Inositol + D-Galactose (R01194, EC 3.2.1.22). Catalysed by alpha-galactosidase: NLU66_00560.
- Raffinose => Sucrose. Raffinose + H2O <=> D-Galactose + Sucrose (R01103, EC 3.2.1.22). Catalysed by alpha-galactosidase: NLU66_00560.
- Sucrose => D-Glucose + D-Fructose. Sucrose + H2O <=> D-Fructose + D-Glucose (R00801, EC 3.2.1.20). Catalysed by alpha-glucosidase: NLU66_11025, NLU66_14050.
- Melibiose => D-Galactose + D-Glucose. Melibiose + H2O <=> D-Galactose + D-Glucose (R01101, EC 3.2.1.22). Catalysed by alpha-galactosidase: NLU66_00560.
- Stachyose => D-Galactose + Raffinose. Stachyose + H2O <=> Raffinose + D-Galactose (R03634, EC 3.2.1.22). Catalysed by alpha-galactosidase: NLU66_00560.
- D-Gal alpha 1->6D-Gal alpha 1->6D-Glucose => Melibiose + D-Galactose. D-Gal alpha 1->6D-Gal alpha 1->6D-Glucose + H2O <=> D-Galactose + Melibiose (R05549, EC 3.2.1.22). Catalysed by alpha-galactosidase: NLU66_00560.
- D-Glucose 1-phosphate <=> alpha-D-Glucose 6-phosphate (R00959, EC 5.4.2.2). Catalysed by phosphoglucomutase: pgm (NLU66_16905).
- 3-beta-D-Galactosyl-sn-glycerol <=> Glycerol + D-Galactose. 3-beta-D-Galactosyl-sn-glycerol + H2O <=> D-Galactose + Glycerol (R01104, EC 3.2.1.22). Catalysed by alpha-galactosidase: NLU66_00560.
- Epimelibiose <=> D-Mannose + D-Galactose. Epimelibiose + H2O <=> D-Mannose + D-Galactose (R01329, EC 3.2.1.22). Catalysed by alpha-galactosidase: NLU66_00560.
- Melibiitol <=> D-Sorbitol + D-Galactose. Melibiitol + H2O <=> D-Sorbitol + D-Galactose (R02926, EC 3.2.1.22). Catalysed by alpha-galactosidase: NLU66_00560.

Modules complete in this genome
- UDP-Galf biosynthesis, UDP-Glc => UDP-Galf (M01004)
